AGORA2 Leclercia adecarboxylata KY2: Respiration
Organism: Leclercia adecarboxylata KY2
24 reactions and 10 genes.
Reactions are grouped by the subsystem they have in other AGORA2 strains.

reaction | equation | compartment | EC | gene rule | PMID
ATP synthase (four protons for one ATP), periplasmatic | ADP [cytoplasm] + 4 proton [periplasm] + hydrogenphosphate [cytoplasm] => ATP [cytoplasm] + Water [cytoplasm] + 3 proton [cytoplasm] | several | - | - | -
cytochrome oxidase bd (ubiquinol-8: 2 protons), periplasmatic | 2 proton [cytoplasm] + 0.5 O2 [cytoplasm] + Ubiquinol-8 [cytoplasm] => Water [cytoplasm] + 2 proton [periplasm] + Ubiquinone-8 [cytoplasm] | several | - | - | -
formate dehydrogenase (quinone-8: 2 protons), periplasmatic | Formate [cytoplasm] + 3 proton [cytoplasm] + Ubiquinone-8 [cytoplasm] => Carbon dioxide [cytoplasm] + 2 proton [periplasm] + Ubiquinol-8 [cytoplasm] | several | - | - | -
FMNH2-dependent monooxygenase | Reduced FMN + Isethionic acid + O2 => FMN + glycolaldehyde + Water + proton + Sulfite | cytoplasm | 1.14.14.5 | RP28_RS05760 | -
FMNH2-dependent monooxygenase (methanesulfonate) | Reduced FMN + methanesulfonate + O2 => formaldehyde + FMN + Water + proton + Sulfite | cytoplasm | 1.14.14.34, 1.14.14.5, 1.14.14. | RP28_RS05760 | -
FMNH2-dependent monooxygenase (ethanesulfonate) | ethanesulfonate + Reduced FMN + O2 => Acetaldehyde + FMN + Water + proton + Sulfite | cytoplasm | - | RP28_RS05760 | -
FMNH2-dependent monooxygenase (butanesulfonate) | butanesulfonate + Reduced FMN + O2 => Butanal + FMN + Water + proton + Sulfite | cytoplasm | 1.14.14.5 | RP28_RS05760 | -
FMN-dependent monooxygenase (hexanesulfonate) | Reduced FMN + hexanesulfonate + O2 => FMN + Water + proton + hexanal + Sulfite | cytoplasm | - | RP28_RS05760 | -
FMNH2-dependent monooxygenase (sulfoacetate) | Reduced FMN + O2 + sulfoacetate => FMN + glyoxylate + Water + proton + Sulfite | cytoplasm | - | RP28_RS05760 | -
frdo | Reduced ferredoxin + Nicotinamide adenine dinucleotide phosphate => Oxidized ferredoxin + proton + Nicotinamide adenine dinucleotide phosphate - reduced | cytoplasm | 1.18.1.2 | RP28_RS20075 | -
hydrogenase (ubiquinone-8: 2 protons), periplasmatic | Hydrogen [cytoplasm] + 2 proton [cytoplasm] + Ubiquinone-8 [cytoplasm] => 2 proton [periplasm] + Ubiquinol-8 [cytoplasm] | several | - | - | -
NADH dehydrogenase (ubiquinone-8 ) | proton + Nicotinamide adenine dinucleotide - reduced + Ubiquinone-8 => Nicotinamide adenine dinucleotide + Ubiquinol-8 | cytoplasm | 1.6.5.3 | RP28_RS03040 | -
NADH dehydrogenase (ubiquinone-8 & 3.5 protons), periplasmatic | 4.5 proton [cytoplasm] + Nicotinamide adenine dinucleotide - reduced [cytoplasm] + Ubiquinone-8 [cytoplasm] => 3.5 proton [periplasm] + Nicotinamide adenine dinucleotide [cytoplasm] + Ubiquinol-8 [cytoplasm] | several | - | - | -
Nitrate reductase (Ubiquinol-8), periplasmatic | 2 proton [cytoplasm] + Nitrate [cytoplasm] + Ubiquinol-8 [cytoplasm] => Water [cytoplasm] + 2 proton [periplasm] + Nitrite [cytoplasm] + Ubiquinone-8 [cytoplasm] | several | - | - | -
nitrite Reductase (NADH) | 5 proton + 3 Nicotinamide adenine dinucleotide - reduced + Nitrite => 2 Water + 3 Nicotinamide adenine dinucleotide + Ammonium | cytoplasm | 1.7.1.15 | RP28_RS16810 and RP28_RS12390 and (RP28_RS16815 or RP28_RS12395) | -
Nitrite reductase (NADP) | 5 proton + 3 Nicotinamide adenine dinucleotide phosphate - reduced + Nitrite => 2 Water + 3 Nicotinamide adenine dinucleotide phosphate + Ammonium | cytoplasm | 1.7.1.4 | RP28_RS16815 or RP28_RS12395 or RP28_RS16810 | -
cytochrome oxidase bd (menaquinol-8: 2 protons), periplasmatic | 2 proton [cytoplasm] + Menaquinol 8 [cytoplasm] + 0.5 O2 [cytoplasm] => Water [cytoplasm] + 2 proton [periplasm] + Menaquinone 8 [cytoplasm] | several | - | - | -
NADH dehydrogenase (menaquinone-8 & 0 protons) | proton + Menaquinone 8 + Nicotinamide adenine dinucleotide - reduced => Menaquinol 8 + Nicotinamide adenine dinucleotide | cytoplasm | 1.6.5.3 | RP28_RS03040 | -
Dimethyl sulfoxide reductase (Menaquinol 8) | Dimethyl sulfoxide + Menaquinol 8 => Dimethyl sulfide + Water + Menaquinone 8 | cytoplasm | 1.8.5.3 | RP28_RS05960 and RP28_RS05970 and RP28_RS05965 | -
Nitrate reductase (Menaquinol-8), periplasmatic | 2 proton [cytoplasm] + Menaquinol 8 [cytoplasm] + Nitrate [cytoplasm] => Water [cytoplasm] + 2 proton [periplasm] + Menaquinone 8 [cytoplasm] + Nitrite [cytoplasm] | several | - | - | -
Trimethylamine N-oxide reductase (menaquinol 8) | proton + Menaquinol 8 + Trimethylamine N-oxide => Water + Menaquinone 8 + trimethylamine | cytoplasm | 1.6.6.9 | RP28_RS05965 and RP28_RS05970 and RP28_RS05960 | -
Dimethyl sulfoxide reductase (Demethylmenaquinol 8) | 2-Demethylmenaquinol 8 + Dimethyl sulfoxide => 2-Demethylmenaquinone 8 + Dimethyl sulfide + Water | cytoplasm | 1.8.5.3 | RP28_RS05960 and RP28_RS05970 and RP28_RS05965 | -
NADH dehydrogenase (demethylmenaquinone-8 & 0 protons) | 2-Demethylmenaquinone 8 + proton + Nicotinamide adenine dinucleotide - reduced => 2-Demethylmenaquinol 8 + Nicotinamide adenine dinucleotide | cytoplasm | 1.6.5.3 | RP28_RS03040 | -
Trimethylamine N-oxide reductase (demethylmenaquinol 8) | 2-Demethylmenaquinol 8 + proton + Trimethylamine N-oxide => 2-Demethylmenaquinone 8 + Water + trimethylamine | cytoplasm | 1.6.6.9 | RP28_RS05965 and RP28_RS05970 and RP28_RS05960 | -